Butanoate Metabolism in Streptomyces coelicolor A3(2)
Subsystem of iMK1208_HW_corrected (Streptomyces_coelicolor-GEM), a genome-scale metabolic model of Streptomyces coelicolor A3(2). It holds 3 reactions and 5 genes.

reaction | equation | compartment | EC | gene rule | PMID
BDH: (R)-3-Hydroxybutanoate:NAD+ oxidoreductase | NAD+ + (R)-3-Hydroxybutanoate <=> H+ + NADH + Acetoacetate | cytoplasm | 1.1.1.30 | SCO1012 | -
AACOATi: Acetoacetyl-CoA:acetate CoA-transferase | CoA + ATP + Acetoacetate => AMP + Diphosphate + Acetoacetyl-CoA | cytoplasm | 6.2.1.16 | SCO1393 | -
IBMi: isobutyryl-CoA mutase (irreversible) | Isobutyryl-CoA => Butanoyl-CoA | cytoplasm | 5.4.99.13 | SCO5415 and (SCO4800 or SCO6833) | -